One subsystem of Evidenced-Zma-Model_SEED_model (cropsinsilico/tissue-specific-FBA-models), a genome-scale metabolic model of Zea mays: 10 reactions and 21 genes.
The model file names no subsystems; reactions are grouped by the subsystem or pathway that their identifiers have in BiGG, VMH, KEGG or MetaCyc, so a group may be only a fragment of its pathway.

- Indole-3-acetamide + H2O -> Indoleacetate + NH3 in the cytosol_0. Indole-3-acetamide amidohydrolase (EC 3.5.1.4), encoded by GRMZM2G169087_T01.CDS.
- 3-Indoleacetonitrile + 2 H2O <-> Indoleacetate + NH3 in the cytosol_0. 3-Indoleacetonitrile aminohydrolase (EC 3.5.5.1), encoded by GRMZM2G178517_T06.CDS or GRMZM2G178517_T09.CDS or GRMZM2G178517_T07.CDS or GRMZM2G111225_T01.CDS or GRMZM2G178517_T03.CDS or GRMZM2G178517_T04.CDS or GRMZM2G111225_T02.CDS or GRMZM2G178517_T08.CDS or GRMZM2G178517_T05.CDS or GRMZM2G178517_T01.CDS or GRMZM2G178517_T02.CDS.
- Indoleacetaldehyde + O2 + H2O <-> H2O2 + Indoleacetate + H+ in the cytosol_0. indole-3-acetaldehyde:oxygen oxidoreductase (EC 1.2.3.7), encoded by GRMZM2G044469_T02.CDS or GRMZM2G044469_T01.CDS.
- Indole-3-acetamide + H2O -> Indoleacetate + NH3 in the nucleus_0. Indole-3-acetamide amidohydrolase (EC 3.5.1.4), encoded by GRMZM2G169087_T01.CDS.
- 3-Indoleacetonitrile + 2 H2O <-> Indoleacetate + NH3 in the nucleus_0. 3-Indoleacetonitrile aminohydrolase (EC 3.5.5.1), encoded by GRMZM2G111225_T02.CDS or GRMZM2G111225_T01.CDS.
- Indole-3-acetamide <-> 3-Indoleacetonitrile + H2O in the cytosol_0. Indole-3-acetamide hydro-lyase (EC 4.2.1.84), encoded by GRMZM2G111225_T02.CDS or GRMZM2G111225_T01.CDS.
- Indole-3-acetamide <-> 3-Indoleacetonitrile + H2O in the nucleus_0. Indole-3-acetamide hydro-lyase (EC 4.2.1.84), encoded by GRMZM2G111225_T02.CDS or GRMZM2G111225_T01.CDS.
- Pyruvate + L-Tryptophan <-> Indolepyruvate + L-Alanine in the cytosol_0. L-tryptophan:pyruvate aminotransferase (EC 2.6.1.-), encoded by GRMZM2G127308_T02.CDS or GRMZM2G127160_T01.CDS or GRMZM2G127308_T01.CDS or GRMZM2G127308_T03.CDS or GRMZM2G127160_T02.CDS.
- NADPH + O2 + Indolepyruvate + H+ -> Indoleacetate + H2O + CO2 + NADP in the cytosol_0. indole-3-pyruvate monooxygenase (EC 1.14.13.-), encoded by GRMZM2G017193_T01.CDS or GRMZM2G025222_T01.CDS.
- Indoleacetaldehyde + CO2 -> Indolepyruvate + H+ in the cytosol_0. 3-indol-3-ylpyruvate carboxy-lyase 2-indol-3-ylacetaldehyde-forming (EC 4.1.1.43), encoded by unknown gene.

Subsystem: Tryptophan metabolism